BiGGr 562_54940: Valine, leucine, and isoleucine metabolism
Organism: Escherichia coli (genome 562.54940)
16 reactions and 16 genes.
The model file names no subsystems; reactions are grouped by the subsystem or pathway that their identifiers have in BiGG, VMH, KEGG or MetaCyc, so a group may be only a fragment of its pathway.

1. 3-isopropylmalate dehydrogenase, EC 1.1.1.85
   (2R,3S)-3-isopropylmalate(2-) + NAD(1-) → (2S)-2-isopropyl-3-oxosuccinate(2-) + hydron + NADH(2-)  (cytosol)
   Genes: FKEICJCK_00070 or FKEICJCK_01781

2. 2-Oxo-4-methyl-3-carboxypentanoate decarboxylation, EC 1.1.1.85
   (2S)-2-isopropyl-3-oxosuccinate(2-) + hydron → 4-methyl-2-oxopentanoate + CO2  (cytosol)
   Genes: none (spontaneous)

3. leucine transaminase (irreversible), EC 2.6.1.42, 2.6.1.6, 2.6.1.67
   4-methyl-2-oxopentanoate + L-glutamate(1-) → 2-oxoglutarate(2-) + L-leucine zwitterion  (cytosol)
   Genes: FKEICJCK_03747 or FKEICJCK_04034

4. isoleucine transaminase, EC 2.6.1.42
   2-oxoglutarate(2-) + L-isoleucine zwitterion ⇌ (S)-3-methyl-2-oxovalerate + L-glutamate(1-)  (cytosol)
   Genes: FKEICJCK_03747

5. valine transaminase, EC 2.6.1.42, 2.6.1.6
   2-oxoglutarate(2-) + L-valine zwitterion ⇌ 3-methyl-2-oxobutanoate + L-glutamate(1-)  (cytosol)
   Genes: FKEICJCK_03747

6. 2-isopropylmalate synthase, EC 2.3.3.13
   3-methyl-2-oxobutanoate + acetyl-CoA(4-) + H2O → (2S)-2-isopropylmalate(2-) + coenzyme A(4-) + hydron  (cytosol)
   Genes: FKEICJCK_00071

7. 2-isopropylmalate hydratase, EC 4.2.1.33
   2-isopropylmaleate(2-) + H2O ⇌ (2S)-2-isopropylmalate(2-)  (cytosol)
   Genes: FKEICJCK_00068 and FKEICJCK_00069

8. 2-aceto-2-hydroxybutanoate synthase, EC 2.2.1.6
   2-oxobutanoate + hydron + pyruvate → (S)-2-acetyl-2-hydroxybutanoate + CO2  (cytosol)
   Genes: (FKEICJCK_03649 and FKEICJCK_03650) or (FKEICJCK_00073 and FKEICJCK_00074)

9. ketol-acid reductoisomerase (2-Acetolactate), EC 1.1.1.86
   (S)-2-acetyl-2-hydroxybutanoate + hydron + NADPH(4-) ⇌ (2R,3R)-2,3-dihydroxy-3-methylpentanoate + NADP(3-)  (cytosol)
   Genes: FKEICJCK_03751

10. Dihydroxy-acid dehydratase (2,3-dihydroxy-3-methylpentanoate), EC 4.2.1.9
   (2R,3R)-2,3-dihydroxy-3-methylpentanoate → (S)-3-methyl-2-oxovalerate + H2O  (cytosol)
   Genes: FKEICJCK_03748

11. ketol-acid reductoisomerase (2,3-dihydroxy-3-methylbutanoate), EC 1.1.1.383, 1.1.1.86
   (R)-2,3-dihydroxy-3-methylbutanoate + NADP(3-) ⇌ (2S)-2-hydroxy-2-methyl-3-oxobutanoate + hydron + NADPH(4-)  (cytosol)
   Genes: FKEICJCK_03751

12. acetolactate synthase, EC 2.2.1.6
   hydron + 2 pyruvate → (2S)-2-hydroxy-2-methyl-3-oxobutanoate + CO2  (cytosol)
   Genes: (FKEICJCK_00073 and FKEICJCK_00074) or (FKEICJCK_03649 and FKEICJCK_03650)

13. Valine-pyruvate aminotransferase, EC 2.6.1.66
   3-methyl-2-oxobutanoate + L-alanine ⇌ pyruvate + L-valine zwitterion  (cytosol)
   Genes: FKEICJCK_03548

14. dihydroxy-acid dehydratase (2,3-dihydroxy-3-methylbutanoate), EC 4.2.1.9
   (R)-2,3-dihydroxy-3-methylbutanoate → 3-methyl-2-oxobutanoate + H2O  (cytosol)
   Genes: FKEICJCK_03748

15. 3-isopropylmalate dehydratase, EC 4.2.1.33
   (2R,3S)-3-isopropylmalate(2-) ⇌ 2-isopropylmaleate(2-) + H2O  (cytosol)
   Genes: FKEICJCK_00068 and FKEICJCK_00069

16. L-threonine deaminase, EC 4.3.1.19
   L-threonine zwitterion → 2-oxobutanoate + ammonium  (cytosol)
   Genes: FKEICJCK_03749 or FKEICJCK_03090